One subsystem of AGORA2 Rhodococcus erythropolis PR4, a genome-scale metabolic model of Rhodococcus erythropolis PR4, version 2.01: 153 reactions and 31 genes (part 1 of 2).

1. 14-methyl-hexa-decanoyl-ACP[acyl-carrier-protein] transferase, EC 2.3.1.180
   14-methyl-hexa-decanoyl-ACP + CoA <=> acyl carrier protein + fa12coa,Anteiso-C17:0 CoA Anteisoheptadecanoyl-CoA  (cytosol)
   Genes: g.461.peg.3303

2. 2-methylbutanoyl-CoA[acyl-carrier-protein] transferase, EC 2.3.1.180
   2-methylbutanoyl-CoA(4-) + acyl carrier protein <=> 2-methylbutanoyl-ACP,2-methylbutyryl-ACP + CoA  (cytosol)
   Genes: g.461.peg.3303

3. 12-methyl-tetra-decanoyl-ACP[acyl-carrier-protein] transferase, EC 2.3.1.180
   12-methyl-tetra-decanoyl-ACP + CoA <=> acyl carrier protein + fa4coa,Anteiso-C15:0 CoA Anteisopentadecanoyl-CoA  (cytosol)
   Genes: g.461.peg.3303

4. 2-methylpropionyl-CoA[acyl-carrier-protein] transferase, EC 2.3.1.180
   acyl carrier protein + isobutyryl-CoA(4-) <=> 2-methylpropionyl-ACP,isobutyryl-ACP + CoA  (cytosol)
   Genes: g.461.peg.3303

5. 14-methyl-pentadecanoyl-ACP[acyl-carrier-protein] transferase, EC 2.3.1.180
   14-methyl-pentadecanoyl-ACP + CoA <=> acyl carrier protein + fa6coa,Iso-C16:0 CoA Isohexadecanoyl-CoA  (cytosol)
   Genes: g.461.peg.3303

6. 15-methyl-hexa-decanoyl-ACP[acyl-carrier-protein] transferase, EC 2.3.1.180
   15-methyl-hexa-decanoyl-ACP + CoA <=> acyl carrier protein + fa11coa, Iso-C17:0 CoA Isoheptadecanoyl-CoA  (cytosol)
   Genes: g.461.peg.3303

7. 13-methyl-tetra-decanoyl-ACP[acyl-carrier-protein] transferase, EC 2.3.1.180
   13-methyl-tetra-decanoyl-ACP + CoA <=> acyl carrier protein + fa3coa,Iso-C15:0 CoA Isopentadecanoyl-CoA  (cytosol)
   Genes: g.461.peg.3303

8. 12-methyl-tridecanoyl-ACP[acyl-carrier-protein] transferase, EC 2.3.1.180
   12-methyl-tridecanoyl-ACP + CoA <=> acyl carrier protein + fa1coa,Iso-C14:0 CoA Isotetradecanoyl-CoA  (cytosol)
   Genes: g.461.peg.3303

9. 3-methylbutanoyl-CoA[acyl-carrier-protein] transferase, EC 2.3.1.180
   acyl carrier protein + Isovaleryl-CoA <=> 3-methylbutanoyl-ACP,isovaleryl-ACP + CoA  (cytosol)
   Genes: g.461.peg.3303

10. hexadecanoyl-ACP[acyl-carrier-protein] transferase, EC 2.3.1.180
   CoA + Palmitoyl-ACP (n-C16:0ACP) <=> acyl carrier protein + Palmitoyl-CoA (n-C16:0CoA)  (cytosol)
   Genes: g.461.peg.3303

11. stearyl-ACP[acyl-carrier-protein] transferase, EC 2.3.1.180
   CoA + Octadecanoyl-ACP (n-C18:0ACP) <=> acyl carrier protein + Stearoyl-CoA (n-C18:0CoA)  (cytosol)
   Genes: g.461.peg.3303

12. tetradecanoyl-ACP[acyl-carrier-protein] transferase, EC 2.3.1.180
   CoA + Myristoyl-ACP (n-C14:0ACP) <=> acyl carrier protein + Tetradecanoyl-CoA (n-C14:0CoA)  (cytosol)
   Genes: g.461.peg.3303

13. myristoyl-1-acylglycerol-3-phosphate O-acyltransferase, EC 2.3.1.51
   1-tetradecanoyl-sn-glycerol 3-phosphate + Tetradecanoyl-CoA (n-C14:0CoA) => CoA + 1,2-ditetradecanoyl-sn-glycerol 3-phosphate  (cytosol)
   Genes: g.461.peg.3607 or g.461.peg.638 or g.461.peg.5654 or g.461.peg.2965 or g.461.peg.3999 or g.461.peg.1430 or g.461.peg.5220

14. CDP-diacylglycerol synthetase (n-C14:0), EC 2.7.7.41
   CTP + H+ + 1,2-ditetradecanoyl-sn-glycerol 3-phosphate => CDP-1,2-ditetradecanoylglycerol + Diphosphate  (cytosol)
   Genes: g.461.peg.2619

15. Phosphatidylglycerol synthase (n-C14:0), EC 2.7.8.5
   CDP-1,2-ditetradecanoylglycerol + Glycerol 3-phosphate => CMP + H+ + Phosphatidylglycerophosphate (ditetradecanoyl, n-C14:0)  (cytosol)
   Genes: g.461.peg.2161 or g.461.peg.2576 or g.461.peg.3265

16. Phosphatidylserine syntase (n-C14:0), EC 2.7.8.8
   CDP-1,2-ditetradecanoylglycerol + L-serine => CMP + H+ + phosphatidylserine (ditetradecanoyl, n-C14:0)  (cytosol)
   Genes: g.461.peg.1075

17. Phosphatidylserine decarboxylase (n-C14:0), EC 4.1.1.65
   H+ + phosphatidylserine (ditetradecanoyl, n-C14:0) => CO2 + phosphatidylethanolamine (ditetradecanoyl, n-C14:0)  (cytosol)
   Genes: g.461.peg.1285

18. stearoyl-1-acylglycerol-3-phosphate O-acyltransferase, EC 2.3.1.51
   1-octadecanoyl-sn-glycerol 3-phosphate + Stearoyl-CoA (n-C18:0CoA) => CoA + 1,2-dioctadecanoyl-sn-glycerol 3-phosphate  (cytosol)
   Genes: g.461.peg.5654 or g.461.peg.638 or g.461.peg.3607 or g.461.peg.5220 or g.461.peg.2965 or g.461.peg.3999 or g.461.peg.1430

19. CDP-diacylglycerol synthetase (n-C18:0), EC 2.7.7.41
   CTP + H+ + 1,2-dioctadecanoyl-sn-glycerol 3-phosphate => CDP-1,2-dioctadecanoylglycerol + Diphosphate  (cytosol)
   Genes: g.461.peg.2619

20. Phosphatidylglycerol synthase (n-C18:0), EC 2.7.8.5
   CDP-1,2-dioctadecanoylglycerol + Glycerol 3-phosphate => CMP + H+ + Phosphatidylglycerophosphate (dioctadecanoyl, n-C18:0)  (cytosol)
   Genes: g.461.peg.2161 or g.461.peg.2576 or g.461.peg.3265

21. phosphatidylglycerol phosphate phosphatase (n-C18:0), EC 3.1.3.27
   H2O + Phosphatidylglycerophosphate (dioctadecanoyl, n-C18:0) => Phosphatidylglycerol (dioctadecanoyl, n-C18:0) + phosphate  (cytosol)

22. stearoyl-cardiolipin synthase, EC 2.7.8.-
   2 Phosphatidylglycerol (dioctadecanoyl, n-C18:0) <=> cardiolipin (tetraoctadecanoyl, n-C18:0) + Glycerol  (cytosol)

23. anteisoheptadecanoyl-cardiolipin synthase, EC 2.7.8.-
   2 Phosphatidylglycerol (14-methyl-hexadecanoyl, anteiso-C17) <=> cardiolipin (14-methyl-hexadecanoyl, anteiso-C17) + Glycerol  (cytosol)

24. isoheptadecanoyl-cardiolipin synthase, EC 2.7.8.-
   2 Phosphatidylglycerol (15-methyl-hexadecanoyl, iso-C17) <=> cardiolipin (15-methyl-hexadecanoyl, iso-C17) + Glycerol  (cytosol)

25. Glycerol Kinase, EC 2.7.1.30
   ATP + Glycerol => ADP + Glycerol 3-phosphate + H+  (cytosol)
   Genes: g.461.peg.1620 or g.461.peg.4358

26. glycerol-3-phosphate acyltransferase (C12:0), EC 2.3.1.15
   Dodecanoyl-ACP (n-C12:0ACP) + Glycerol 3-phosphate => 1-acyl-sn-glycerol 3-phosphate(2-) + acyl carrier protein  (cytosol)
   Genes: g.461.peg.1543

27. 1-tetradecanoyl-sn-glycerol 3-phosphate O-acyltransferase (n-C12:0), EC 2.3.1.51
   1-acyl-sn-glycerol 3-phosphate(2-) + Dodecanoyl-ACP (n-C12:0ACP) => acyl carrier protein + 1,2-didodecanoyl-sn-glycerol 3-phosphate  (cytosol)
   Genes: g.461.peg.2965 or g.461.peg.1430 or g.461.peg.3999 or g.461.peg.5220 or g.461.peg.638 or g.461.peg.5654 or g.461.peg.3607

28. CDP-diacylglycerol synthetase (n-C12:0), EC 2.7.7.41
   CTP + H+ + 1,2-didodecanoyl-sn-glycerol 3-phosphate => CDP-1,2-didodecanoylglycerol + Diphosphate  (cytosol)
   Genes: g.461.peg.2619

29. Phosphatidylglycerol synthase (n-C12:0), EC 2.7.8.5
   CDP-1,2-didodecanoylglycerol + Glycerol 3-phosphate => CMP + H+ + Phosphatidylglycerophosphate (didodecanoyl, n-C12:0)  (cytosol)
   Genes: g.461.peg.2161 or g.461.peg.2576 or g.461.peg.3265

30. Phosphatidylserine syntase (n-C12:0), EC 2.7.8.8
   CDP-1,2-didodecanoylglycerol + L-serine => CMP + H+ + phosphatidylserine (didodecanoyl, n-C12:0)  (cytosol)
   Genes: g.461.peg.1075

31. Phosphatidylserine decarboxylase (n-C12:0), EC 4.1.1.65
   H+ + phosphatidylserine (didodecanoyl, n-C12:0) => CO2 + phosphatidylethanolamine (didodecanoyl, n-C12:0)  (cytosol)
   Genes: g.461.peg.1285

32. Lysophospholipase L1 (2-acylglycerophosphotidate, n-C12:0), EC 3.1.1.5
   1-acyl-sn-glycerol 3-phosphate(2-) + H2O => laurate + Glycerol 3-phosphate + H+  (cytosol)
   Genes: g.461.peg.252 or g.461.peg.5864 or g.461.peg.2536

33. glycerol-3-phosphate acyltransferase (C14:0), EC 2.3.1.15
   Glycerol 3-phosphate + Myristoyl-ACP (n-C14:0ACP) => 1-tetradecanoyl-sn-glycerol 3-phosphate + acyl carrier protein  (cytosol)
   Genes: g.461.peg.1543

34. 1-tetradecanoyl-sn-glycerol 3-phosphate O-acyltransferase (n-C14:0), EC 2.3.1.51
   1-tetradecanoyl-sn-glycerol 3-phosphate + Myristoyl-ACP (n-C14:0ACP) => acyl carrier protein + 1,2-ditetradecanoyl-sn-glycerol 3-phosphate  (cytosol)
   Genes: g.461.peg.5220 or g.461.peg.2965 or g.461.peg.1430 or g.461.peg.3999 or g.461.peg.3607 or g.461.peg.5654 or g.461.peg.638

35. Lysophospholipase L1 (2-acylglycerophosphotidate, n-C14:0), EC 3.1.1.5
   1-tetradecanoyl-sn-glycerol 3-phosphate + H2O => Glycerol 3-phosphate + H+ + tetradecanoate (n-C14:0)  (cytosol)
   Genes: g.461.peg.2536 or g.461.peg.5864 or g.461.peg.252

36. glycerol-3-phosphate acyltransferase (C14:1), EC 2.3.1.15
   Glycerol 3-phosphate + cis-tetradec-7-enoyl-[acyl-carrier protein] (n-C14:1) => 1-tetradec-7-enoyl-sn-glycerol 3-phosphate + acyl carrier protein  (cytosol)
   Genes: g.461.peg.1543

37. 1-tetradec-7-enoyl-sn-glycerol 3-phosphate O-acyltransferase (n-C14:1), EC 2.3.1.51
   1-tetradec-7-enoyl-sn-glycerol 3-phosphate + cis-tetradec-7-enoyl-[acyl-carrier protein] (n-C14:1) => acyl carrier protein + 1,2-ditetradec-7-enoyl-sn-glycerol 3-phosphate  (cytosol)
   Genes: g.461.peg.2965 or g.461.peg.1430 or g.461.peg.3999 or g.461.peg.5220 or g.461.peg.3607 or g.461.peg.638 or g.461.peg.5654

38. CDP-diacylglycerol synthetase (n-C14:1), EC 2.7.7.41
   CTP + H+ + 1,2-ditetradec-7-enoyl-sn-glycerol 3-phosphate => CDP-1,2-ditetradec-7-enoylglycerol + Diphosphate  (cytosol)
   Genes: g.461.peg.2619

39. Phosphatidylglycerol synthase (n-C14:1), EC 2.7.8.5
   CDP-1,2-ditetradec-7-enoylglycerol + Glycerol 3-phosphate => CMP + H+ + Phosphatidylglycerophosphate (ditetradec-7-enoyl, n-C14:1)  (cytosol)
   Genes: g.461.peg.3265 or g.461.peg.2161 or g.461.peg.2576

40. Phosphatidylserine syntase (n-C14:1), EC 2.7.8.8
   CDP-1,2-ditetradec-7-enoylglycerol + L-serine => CMP + H+ + phosphatidylserine (ditetradec-7-enoyl, n-C14:1)  (cytosol)
   Genes: g.461.peg.1075

41. Phosphatidylserine decarboxylase (n-C14:1), EC 4.1.1.65
   H+ + phosphatidylserine (ditetradec-7-enoyl, n-C14:1) => CO2 + phosphatidylethanolamine (ditetradec-7-enoyl, n-C14:1)  (cytosol)
   Genes: g.461.peg.1285

42. Lysophospholipase L1 (2-acylglycerophosphotidate, n-C14:1), EC 3.1.1.5
   1-tetradec-7-enoyl-sn-glycerol 3-phosphate + H2O => Glycerol 3-phosphate + H+ + tetradecenoate (n-C14:1)  (cytosol)
   Genes: g.461.peg.5864 or g.461.peg.2536 or g.461.peg.252

43. glycerol-3-phosphate acyltransferase (C16:0), EC 2.3.1.15
   Glycerol 3-phosphate + Palmitoyl-ACP (n-C16:0ACP) => 1-hexadecanoyl-sn-glycerol 3-phosphate + acyl carrier protein  (cytosol)
   Genes: g.461.peg.1543

44. palmitoyl-1-acylglycerol-3-phosphate O-acyltransferase, EC 2.3.1.51
   1-hexadecanoyl-sn-glycerol 3-phosphate + Palmitoyl-CoA (n-C16:0CoA) => CoA + 1,2-dihexadecanoyl-sn-glycerol 3-phosphate  (cytosol)
   Genes: g.461.peg.5654 or g.461.peg.638 or g.461.peg.3607 or g.461.peg.5220 or g.461.peg.2965 or g.461.peg.1430 or g.461.peg.3999

45. CDP-diacylglycerol synthetase (n-C16:0), EC 2.7.7.41
   CTP + H+ + 1,2-dihexadecanoyl-sn-glycerol 3-phosphate => CDP-1,2-dihexadecanoylglycerol + Diphosphate  (cytosol)
   Genes: g.461.peg.2619

46. Phosphatidylglycerol synthase (n-C16:0), EC 2.7.8.5
   CDP-1,2-dihexadecanoylglycerol + Glycerol 3-phosphate => CMP + H+ + Phosphatidylglycerophosphate (dihexadecanoyl, n-C16:0)  (cytosol)
   Genes: g.461.peg.3265 or g.461.peg.2576 or g.461.peg.2161

47. Phosphatidylserine syntase (n-C16:0), EC 2.7.8.8
   CDP-1,2-dihexadecanoylglycerol + L-serine => CMP + H+ + phosphatidylserine (dihexadecanoyl, n-C16:0)  (cytosol)
   Genes: g.461.peg.1075

48. Phosphatidylserine decarboxylase (n-C16:0), EC 4.1.1.65
   H+ + phosphatidylserine (dihexadecanoyl, n-C16:0) => CO2 + phosphatidylethanolamine (dihexadecanoyl, n-C16:0)  (cytosol)
   Genes: g.461.peg.1285

49. 1-hexadecanoyl-sn-glycerol 3-phosphate O-acyltransferase (n-C16:0), EC 2.3.1.51
   1-hexadecanoyl-sn-glycerol 3-phosphate + Palmitoyl-ACP (n-C16:0ACP) => acyl carrier protein + 1,2-dihexadecanoyl-sn-glycerol 3-phosphate  (cytosol)
   Genes: g.461.peg.5220 or g.461.peg.2965 or g.461.peg.3999 or g.461.peg.1430 or g.461.peg.5654 or g.461.peg.638 or g.461.peg.3607

50. Lysophospholipase L1 (2-acylglycerophosphotidate, n-C16:0), EC 3.1.1.5
   1-hexadecanoyl-sn-glycerol 3-phosphate + H2O => Glycerol 3-phosphate + H+ + Hexadecanoate (n-C16:0)  (cytosol)
   Genes: g.461.peg.2536 or g.461.peg.5864 or g.461.peg.252

51. glycerol-3-phosphate acyltransferase (C16:1), EC 2.3.1.15
   Glycerol 3-phosphate + cis-hexadec-9-enoyl-[acyl-carrier protein] (n-C16:1) => 1-hexadec-9-enoyl-sn-glycerol 3-phosphate + acyl carrier protein  (cytosol)
   Genes: g.461.peg.1543

52. 1-hexadec-7-enoyl-sn-glycerol 3-phosphate O-acyltransferase (n-C16:1), EC 2.3.1.51
   1-hexadec-9-enoyl-sn-glycerol 3-phosphate + cis-hexadec-9-enoyl-[acyl-carrier protein] (n-C16:1) => acyl carrier protein + 1,2-dihexadec-9-enoyl-sn-glycerol 3-phosphate  (cytosol)
   Genes: g.461.peg.5220 or g.461.peg.3999 or g.461.peg.2965 or g.461.peg.1430 or g.461.peg.5654 or g.461.peg.638 or g.461.peg.3607

53. CDP-diacylglycerol synthetase (n-C16:1), EC 2.7.7.41
   CTP + H+ + 1,2-dihexadec-9-enoyl-sn-glycerol 3-phosphate => CDP-1,2-dihexadec-9-enoylglycerol + Diphosphate  (cytosol)
   Genes: g.461.peg.2619

54. Phosphatidylglycerol synthase (n-C16:1), EC 2.7.8.5
   CDP-1,2-dihexadec-9-enoylglycerol + Glycerol 3-phosphate => CMP + H+ + Phosphatidylglycerophosphate (dihexadec-9-enoyl, n-C16:1)  (cytosol)
   Genes: g.461.peg.2161 or g.461.peg.2576 or g.461.peg.3265

55. Phosphatidylserine syntase (n-C16:1), EC 2.7.8.8
   CDP-1,2-dihexadec-9-enoylglycerol + L-serine => CMP + H+ + phosphatidylserine (dihexadec-9-enoyl, n-C16:1)  (cytosol)
   Genes: g.461.peg.1075

56. Phosphatidylserine decarboxylase (n-C16:1), EC 4.1.1.65
   H+ + phosphatidylserine (dihexadec-9-enoyl, n-C16:1) => CO2 + phosphatidylethanolamine (dihexadec-9enoyl, n-C16:1)  (cytosol)
   Genes: g.461.peg.1285

57. Lysophospholipase L1 (2-acylglycerophosphotidate, n-C16:1), EC 3.1.1.5
   1-hexadec-9-enoyl-sn-glycerol 3-phosphate + H2O => Glycerol 3-phosphate + H+ + Hexadecenoate (n-C16:1)  (cytosol)
   Genes: g.461.peg.5864 or g.461.peg.2536 or g.461.peg.252

58. glycerol-3-phosphate acyltransferase (C18:0), EC 2.3.1.15
   Glycerol 3-phosphate + Octadecanoyl-ACP (n-C18:0ACP) => 1-octadecanoyl-sn-glycerol 3-phosphate + acyl carrier protein  (cytosol)
   Genes: g.461.peg.1543

59. 1-octadecanoyl-sn-glycerol 3-phosphate O-acyltransferase (n-C18:0), EC 2.3.1.51
   1-octadecanoyl-sn-glycerol 3-phosphate + Octadecanoyl-ACP (n-C18:0ACP) => acyl carrier protein + 1,2-dioctadecanoyl-sn-glycerol 3-phosphate  (cytosol)
   Genes: g.461.peg.5654 or g.461.peg.638 or g.461.peg.3607 or g.461.peg.5220 or g.461.peg.2965 or g.461.peg.3999 or g.461.peg.1430

60. Lysophospholipase L1 (2-acylglycerophosphotidate, n-C18:0), EC 3.1.1.5
   1-octadecanoyl-sn-glycerol 3-phosphate + H2O => Glycerol 3-phosphate + H+ + octadecanoate (n-C18:0)  (cytosol)
   Genes: g.461.peg.5864 or g.461.peg.2536 or g.461.peg.252

61. glycerol-3-phosphate acyltransferase (C18:1), EC 2.3.1.15
   Glycerol 3-phosphate + cis-octadec-11-enoyl-[acyl-carrier protein] (n-C18:1) => 1-octadec-11-enoyl-sn-glycerol 3-phosphate + acyl carrier protein  (cytosol)
   Genes: g.461.peg.1543

62. 1-octadec-7-enoyl-sn-glycerol 3-phosphate O-acyltransferase (n-C18:1), EC 2.3.1.51
   1-octadec-11-enoyl-sn-glycerol 3-phosphate + cis-octadec-11-enoyl-[acyl-carrier protein] (n-C18:1) => acyl carrier protein + 1,2-dioctadec-11-enoyl-sn-glycerol 3-phosphate  (cytosol)
   Genes: g.461.peg.5654 or g.461.peg.638 or g.461.peg.3607 or g.461.peg.5220 or g.461.peg.2965 or g.461.peg.1430 or g.461.peg.3999

63. CDP-diacylglycerol synthetase (n-C18:1), EC 2.7.7.41
   CTP + H+ + 1,2-dioctadec-11-enoyl-sn-glycerol 3-phosphate => CDP-1,2-dioctadec-11-enoylglycerol + Diphosphate  (cytosol)
   Genes: g.461.peg.2619

64. Phosphatidylglycerol synthase (n-C18:1), EC 2.7.8.5
   CDP-1,2-dioctadec-11-enoylglycerol + Glycerol 3-phosphate => CMP + H+ + Phosphatidylglycerophosphate (dioctadec-11-enoyl, n-C18:1)  (cytosol)
   Genes: g.461.peg.2161 or g.461.peg.2576 or g.461.peg.3265

65. Phosphatidylserine syntase (n-C18:1), EC 2.7.8.8
   CDP-1,2-dioctadec-11-enoylglycerol + L-serine => CMP + H+ + phosphatidylserine (dioctadec-11-enoyl, n-C18:1)  (cytosol)
   Genes: g.461.peg.1075

66. Phosphatidylserine decarboxylase (n-C18:1), EC 4.1.1.65
   H+ + phosphatidylserine (dioctadec-11-enoyl, n-C18:1) => CO2 + phosphatidylethanolamine (dioctadec-11-enoyl, n-C18:1)  (cytosol)
   Genes: g.461.peg.1285

67. Lysophospholipase L1 (2-acylglycerophosphotidate, n-C18:1), EC 3.1.1.5
   1-octadec-11-enoyl-sn-glycerol 3-phosphate + H2O => Glycerol 3-phosphate + H+ + octadecenoate (n-C18:1)  (cytosol)
   Genes: g.461.peg.5864 or g.461.peg.2536 or g.461.peg.252

68. anteisopentadecanoyl-glycerol-3-phosphate O-acyltransferase, EC 2.3.1.15
   fa4coa,Anteiso-C15:0 CoA Anteisopentadecanoyl-CoA + Glycerol 3-phosphate + H+ => 1-anteisopentadecanoyl-sn-glycerol 3-phosphate (12-methyl-tetradecanoyl, anteiso-C15) + CoA  (cytosol)
   Genes: g.461.peg.1543

69. anteisopentadecanoyl-1-acylglycerol-3-phosphate O-acyltransferase, EC 2.3.1.51
   1-anteisopentadecanoyl-sn-glycerol 3-phosphate (12-methyl-tetradecanoyl, anteiso-C15) + fa4coa,Anteiso-C15:0 CoA Anteisopentadecanoyl-CoA => CoA + H+ + 1,2-dianteisopentadecanoyl-sn-glycerol 3-phosphate (12-methyl-tetradecanoyl, anteiso-C15)  (cytosol)
   Genes: g.461.peg.3607 or g.461.peg.638 or g.461.peg.5654 or g.461.peg.2965 or g.461.peg.1430 or g.461.peg.3999 or g.461.peg.5220

70. anteisopentadecanoyl-phosphatidate cytidylyltransferase, EC 2.7.7.41
   CTP + H+ + 1,2-dianteisopentadecanoyl-sn-glycerol 3-phosphate (12-methyl-tetradecanoyl, anteiso-C15) => CDP-1,2-dianteisopentadecanoylglycerol (12-methyl-tetradecanoyl, anteiso-C15) + Diphosphate  (cytosol)
   Genes: g.461.peg.2619

71. anteisopentadecanoyl-CDPdiacylglycerolsn-glycerol-3-phosphate 3-phosphatidyltransferase, EC 2.7.8.5
   CDP-1,2-dianteisopentadecanoylglycerol (12-methyl-tetradecanoyl, anteiso-C15) + Glycerol 3-phosphate => CMP + H+ + Phosphatidylglycerophosphate (12-methyl-tetradecanoyl, anteiso-C15)  (cytosol)
   Genes: g.461.peg.3265 or g.461.peg.2161 or g.461.peg.2576

72. anteisopentadecanoyl-CDPdiacylglycerol-serine O-phosphatidyltransferase, EC 2.7.8.8
   CDP-1,2-dianteisopentadecanoylglycerol (12-methyl-tetradecanoyl, anteiso-C15) + L-serine => CMP + H+ + Phosphatidylserine (12-methyl-tetradecanoyl, anteiso-C15)  (cytosol)
   Genes: g.461.peg.1075

73. anteisopentadecanoyl-phosphatidylserine decarboxylase, EC 4.1.1.65
   H+ + Phosphatidylserine (12-methyl-tetradecanoyl, anteiso-C15) => CO2 + Phosphatidylethanolamine (12-methyl-tetradecanoyl, anteiso-C15)  (cytosol)
   Genes: g.461.peg.1285

74. anteisoheptadecanoyl-glycerol-3-phosphate O-acyltransferase, EC 2.3.1.15
   fa12coa,Anteiso-C17:0 CoA Anteisoheptadecanoyl-CoA + Glycerol 3-phosphate => 1-anteisoheptadecanoyl-sn-glycerol 3-phosphate (14-methyl-hexadecanoyl, anteiso-C17) + CoA  (cytosol)
   Genes: g.461.peg.1543

75. anteisoheptadecanoyl-1-acylglycerol-3-phosphate O-acyltransferase, EC 2.3.1.51
   1-anteisoheptadecanoyl-sn-glycerol 3-phosphate (14-methyl-hexadecanoyl, anteiso-C17) + fa12coa,Anteiso-C17:0 CoA Anteisoheptadecanoyl-CoA => CoA + 1,2-dianteisoheptadecanoyl-sn-glycerol 3-phosphate (14-methyl-hexadecanoyl, anteiso-C17)  (cytosol)
   Genes: g.461.peg.3999 or g.461.peg.2965 or g.461.peg.1430 or g.461.peg.5220 or g.461.peg.3607 or g.461.peg.638 or g.461.peg.5654

76. anteisoheptadecanoyl-phosphatidate cytidylyltransferase, EC 2.7.7.41
   CTP + H+ + 1,2-dianteisoheptadecanoyl-sn-glycerol 3-phosphate (14-methyl-hexadecanoyl, anteiso-C17) => CDP-1,2-dianteisoheptadecanoylglycerol (14-methyl-hexadecanoyl, anteiso-C17) + Diphosphate  (cytosol)
   Genes: g.461.peg.2619

77. anteisoheptadecanoyl-CDPdiacylglycerolsn-glycerol-3-phosphate 3-phosphatidyltransferase, EC 2.7.8.5
   CDP-1,2-dianteisoheptadecanoylglycerol (14-methyl-hexadecanoyl, anteiso-C17) + Glycerol 3-phosphate => CMP + H+ + Phosphatidylglycerophosphate (14-methyl-hexadecanoyl, anteiso-C17)  (cytosol)
   Genes: g.461.peg.2576 or g.461.peg.2161 or g.461.peg.3265

78. anteisoheptadecanoyl-Phosphatidylglycerophosphate phosphohydrolase, EC 3.1.3.27
   H2O + Phosphatidylglycerophosphate (14-methyl-hexadecanoyl, anteiso-C17) => Phosphatidylglycerol (14-methyl-hexadecanoyl, anteiso-C17) + phosphate  (cytosol)

79. anteisoheptadecanoyl-CDPdiacylglycerol-serine O-phosphatidyltransferase, EC 2.7.8.8
   CDP-1,2-dianteisoheptadecanoylglycerol (14-methyl-hexadecanoyl, anteiso-C17) + L-serine => CMP + H+ + Phosphatidylserine (14-methyl-hexadecanoyl, anteiso-C17)  (cytosol)
   Genes: g.461.peg.1075

Subsystem: Glycerophospholipid metabolism